Galactose metabolism in Alistipes indistinctus
Subsystem of 626932.0 (lanl/friendlyNets), a genome-scale metabolic model of Alistipes indistinctus. It holds 10 reactions and 12 genes.
The model file names no subsystems; reactions are grouped by the subsystem or pathway that their identifiers have in BiGG, VMH, KEGG or MetaCyc, so a group may be only a fragment of its pathway.

1. ATP:D-tagatose-6-phosphate 1-phosphotransferase (rxn02314_c0), EC 2.7.1.11, 2.7.1.144, 2.7.1.56
   D-Tagatose 6-phosphate + ATP -> D-Tagatose 1,6-biphosphate + ADP + H+  (cytosol)
   Genes: BCG54755.1

2. UDPglucose 4-epimerase (rxn00214_c0), EC 5.1.3.2
   UDP-glucose <-> UDP-galactose  (cytosol)
   Genes: BCD55412.1 or BCD55461.1 or BCG54084.1

3. UDP-D-galactopyranose furanomutase (rxn00358_c0), EC 5.4.99.9
   UDP-galactose <-> UDP-D-galacto-1,4-furanose  (cytosol)
   Genes: BCG53905.1

4. Protein-N(pai)-phosphohistidine:sugar N(pai)-phosphotransferase (rxn06934_c0), EC 2.7.1.69
   Dulcose + Protein N-pros-phosphohistidine <-> Protein histidine + Galactitol 1-phosphate  (cytosol)
   Genes: BCG54028.1

5. N-Acetyl-D-galactosamine 6-phosphate amidohydrolase (rxn03504_c0), EC 3.5.1.25
   N-Acetyl-D-galactosamine 6-phosphate + H2O <-> D-Galactosamine 6-phosphate + Acetate  (cytosol)
   Genes: BCG54161.1

6. a-galactosidase (stachyose) (rxn02596_c0), EC 3.2.1.22
   Stachyose + H2O -> Galactose + Melitose  (cytosol)
   Genes: BCG55333.1 or BCG53093.1 or BCG53301.1 or BCG54240.1

7. melibiose galactohydrolase (rxn00817_c0), EC 3.2.1.22
   Melibiose + H2O <-> D-Glucose + Galactose  (cytosol)
   Genes: BCG55333.1 or BCG53093.1 or BCG53301.1 or BCG54240.1

8. ATP:D-galactose 1-phosphotransferase (rxn00808_c0), EC 2.7.1.6
   ATP + Galactose -> D-Galactose 1-phosphate + ADP + H+  (cytosol)
   Genes: BCG55341.1

9. Raffinose galactohydrolase (rxn00818_c0), EC 3.2.1.22
   Melitose + H2O -> Sucrose + Galactose  (cytosol)
   Genes: BCG55333.1 or BCG53093.1 or BCG53301.1 or BCG54240.1

10. rxn03838 (rxn03838_c0), EC 3.2.1.22
   Manninotriose + H2O -> Galactose + Melibiose  (cytosol)
   Genes: BCG55333.1 or BCG53093.1 or BCG53301.1 or BCG54240.1